Transport in an organism or community that the file does not name (part 2 of 2)
Subsystem of SRR9274694.asm1 (Gibbons-Lab/2021_microbiome_course_data), a genome-scale metabolic model of an organism or community that the file does not name. It holds 178 reactions and 102 genes.
The model file names no subsystems; reactions are grouped by the subsystem or pathway that their identifiers have in BiGG, VMH, KEGG or MetaCyc, so a group may be only a fragment of its pathway.

reaction | equation | compartment | EC | gene rule | PMID
LMN2abc: Laminoribiose transport via ABC-transporter | ATP [cytosol] + H2O [cytosol] + Laminaribiose [extracellular space] → ADP [cytosol] + H+ [cytosol] + Laminaribiose [cytosol] + Phosphate [cytosol] | several | - | k141_1541_1 | -
LYSGLUGLYtr: Tripeptide transport | ATP [cytosol] + H2O [cytosol] + Lysine-glutamine-glycine tripeptide [extracellular space] → ADP [cytosol] + H+ [cytosol] + Lysine-glutamine-glycine tripeptide [cytosol] + Phosphate [cytosol] | several | - | k141_2782_117 | -
MALTHPabc | ATP [cytosol] + H2O [cytosol] + Maltoheptaose [extracellular space] → ADP [cytosol] + H+ [cytosol] + Maltoheptaose [cytosol] + Phosphate [cytosol] | several | - | k141_2677_1 | -
MALTabc: Maltose transport via ABC system | ATP [cytosol] + H2O [cytosol] + Maltose [extracellular space] → ADP [cytosol] + H+ [cytosol] + Maltose [cytosol] + Phosphate [cytosol] | several | 3.6.3.19 | k141_2677_1 | -
MAL_D_Et: D-Malate transport (transport mechanism unknown - evidence from biolog data) | D-Malate [extracellular space] ⇌ D-Malate [cytosol] | several | - | - | -
MALt2r: L malate reversible transport via proton symport | H+ [extracellular space] + L-Malate [extracellular space] → H+ [cytosol] + L-Malate [cytosol] | several | - | k141_2511_10 | -
MALt4: Namalate symporter | L-Malate [extracellular space] + Sodium [extracellular space] → L-Malate [cytosol] + Sodium [cytosol] | several | - | k141_2782_73 | -
MANTTRabc: Mannotetraose transport via ABC transporter | ATP [cytosol] + H2O [cytosol] + Mannotetraose [extracellular space] → ADP [cytosol] + H+ [cytosol] + Mannotetraose [cytosol] + Phosphate [cytosol] | several | - | - | -
METSOX1abc: L-Methionine S-oxide transport via ABC system | ATP [cytosol] + H2O [cytosol] + L-Methionine Sulfoxide [extracellular space] → ADP [cytosol] + H+ [cytosol] + L-Methionine Sulfoxide [cytosol] + Phosphate [cytosol] | several | - | k141_1117_3 | -
METSOX2abc: L-Methionine R-oxide transport via ABC system | ATP [cytosol] + H2O [cytosol] + L-methionine-R-sulfoxide [extracellular space] → ADP [cytosol] + H+ [cytosol] + L-methionine-R-sulfoxide [cytosol] + Phosphate [cytosol] | several | - | k141_1117_3 | -
METSRabc: L methionine R oxide transport via ABC system | ATP [cytosol] + H2O [cytosol] + L methionine R oxide [extracellular space] → ADP [cytosol] + H+ [cytosol] + L methionine R oxide [cytosol] + Phosphate [cytosol] | several | - | k141_1144_71 or k141_2388_1 | -
METSabc: L methionine S oxide transport via ABC system | ATP [cytosol] + H2O [cytosol] + L Methionine S oxide [extracellular space] → ADP [cytosol] + H+ [cytosol] + L Methionine S oxide [cytosol] + Phosphate [cytosol] | several | - | k141_1144_71 or k141_2388_1 | -
METabc: L-methionine transport via ABC system | ATP [cytosol] + H2O [cytosol] + L-Methionine [extracellular space] → ADP [cytosol] + H+ [cytosol] + L-Methionine [cytosol] + Phosphate [cytosol] | several | - | k141_1117_2 or k141_1144_71 or k141_211_186 or k141_2388_1 or k141_309_46 or k141_362_2 or (k141_1117_2 and k141_1117_3) or (k141_1117_2 and k141_1582_15) or (k141_1117_2 and k141_211_186) or (k141_1117_3 and k141_211_186) or (k141_1117_2 and k141_1117_3 and k141_211_186) | -
MFUMt8: Na+/fumarate symporter | Fumarate [extracellular space] + Sodium [extracellular space] → Fumarate [cytosol] + Sodium [cytosol] | several | - | k141_2782_73 | -
MSO3abc: Methanesulfonate transport via ABC system | ATP [cytosol] + H2O [cytosol] + Methanesulfonate [extracellular space] → ADP [cytosol] + H+ [cytosol] + Methanesulfonate [cytosol] + Phosphate [cytosol] | several | - | k141_1602_1 and k141_256_2 | -
NADHNQR: NADH: quinone oxidoreductas, NQR-type | 4 H+ [cytosol] + Sodium [cytosol] + Nicotinamide adenine dinucleotide - reduced [cytosol] + Ubiquinone-8 [cytosol] → 3 H+ [periplasm] + Sodium [periplasm] + Nicotinamide adenine dinucleotide [cytosol] + Ubiquinol-8 [cytosol] | several | - | k141_105_173 and k141_105_175 and k141_105_176 and k141_105_177 | -
NAKt2pp: Potassium/sodium symport system (periplasm) | Potassium [periplasm] + Sodium [periplasm] → Potassium [cytosol] + Sodium [cytosol] | several | - | k141_2299_7 | -
Kt1: Potassium transport via uniport (facilitated diffusion) | Potassium [extracellular space] ⇌ Potassium [cytosol] | several | - | k141_1862_28 | -
NAKtr | Potassium [cytosol] + Sodium [extracellular space] → Potassium [extracellular space] + Sodium [cytosol] | several | - | k141_1666_162 | -
Kabc: Potassium ABC transporter | ATP [cytosol] + H2O [cytosol] + Potassium [extracellular space] → ADP [cytosol] + H+ [cytosol] + Potassium [cytosol] + Phosphate [cytosol] | several | 3.6.3.10, 3.6.3.12 | k141_1650_100 or k141_1650_99 or k141_2813_19 or (k141_1650_100 and k141_1650_98 and k141_1650_99) | -
NH4t4: Ammonium transport out via K+ antiport | Potassium [cytosol] + Ammonium [extracellular space] → Potassium [extracellular space] + Ammonium [cytosol] | several | - | k141_961_12 | -
NAt3_2: Sodium proton antiporter (H:NA is 2) | 2 H+ [extracellular space] + Sodium [cytosol] → 2 H+ [cytosol] + Sodium [extracellular space] | several | - | k141_1444_56 or k141_516_7 or (k141_1665_101 and k141_516_7) | -
NH4tpp_1: Ammonia ireversible transport (periplasm) | H+ [periplasm] + Ammonium [periplasm] → H+ [cytosol] + Ammonium [cytosol] | several | - | k141_2782_78 | -
OCDCEAt2pp: Octadecenoate transport via proton symport | H+ [periplasm] + Octadecenoate (n-C18:1) [periplasm] → H+ [cytosol] + Octadecenoate (n-C18:1) [cytosol] | several | - | - | -
OXAt_1 | Oxalate [extracellular space] ⇌ Oxalate [cytosol] | several | - | - | -
PEAt: Phenylethylalcohol transport | Phenylethyl alcohol [cytosol] ⇌ Phenylethyl alcohol [extracellular space] | several | - | - | -
PIMEtr | Pimelate [extracellular space] → Pimelate [cytosol] | several | - | - | -
PIabc: Phosphate transport via ABC system | ATP [cytosol] + H2O [cytosol] + Phosphate [extracellular space] → ADP [cytosol] + H+ [cytosol] + 2 Phosphate [cytosol] | several | 3.6.3.27 | k141_1666_163 or k141_586_47 or k141_586_48 or k141_586_49 or (k141_586_47 and k141_586_48) or (k141_586_47 and k141_586_49) or (k141_586_47 and k141_586_48 and k141_586_49) or (k141_586_47 and k141_586_48 and k141_586_50) or (k141_586_47 and k141_586_49 and k141_586_50) or (k141_586_47 and k141_586_48 and k141_586_49 and k141_586_50) | -
PIt7: Phosphate transport in/out via three Na+ symporter | 3 Sodium [extracellular space] + Phosphate [extracellular space] → 3 Sodium [cytosol] + Phosphate [cytosol] | several | - | k141_722_23 | -
PPANA: Inorganic diphosphatase (sodium translocation) | H2O [cytosol] + Sodium [cytosol] + Diphosphate [cytosol] → H+ [cytosol] + Sodium [extracellular space] + 2 Phosphate [cytosol] | several | - | k141_2452_63 | -
PPIabc: Diphosphate transport in via ABC system | ATP [cytosol] + H2O [cytosol] + Diphosphate [extracellular space] → ADP [cytosol] + H+ [cytosol] + Phosphate [cytosol] + Diphosphate [cytosol] | several | - | k141_586_47 and k141_586_49 and k141_586_50 | -
PPItex: Diphosphate transporter, | H+ [extracellular space] + Diphosphate [extracellular space] → H+ [cytosol] + Diphosphate [cytosol] | several | - | k141_1666_163 | -
PROHISGLUtr: Tripeptide Opp3 transport | ATP [cytosol] + H2O [cytosol] + Proline-histidine-glutamine tripeptide [extracellular space] → ADP [cytosol] + H+ [cytosol] + Phosphate [cytosol] + Proline-histidine-glutamine tripeptide [cytosol] | several | - | k141_1541_1 and k141_616_1 | -
PROabc: L-proline transport via ABC system | ATP [cytosol] + H2O [cytosol] + L-Proline [extracellular space] → ADP [cytosol] + H+ [cytosol] + Phosphate [cytosol] + L-Proline [cytosol] | several | - | k141_2388_1 or k141_309_46 or k141_362_2 or (k141_1144_70 and k141_1144_71) or (k141_1144_69 and k141_1144_70 and k141_1144_71) | -
PTRCabc: Putrescine transport via ABC system | ATP [cytosol] + H2O [cytosol] + Putrescine [extracellular space] → ADP [cytosol] + H+ [cytosol] + Phosphate [cytosol] + Putrescine [cytosol] | several | 3.6.3.31 | k141_1379_1 or k141_1626_11 or (k141_1379_1 and k141_1626_12) or (k141_1626_11 and k141_1626_13) or (k141_1379_1 and k141_1626_12 and k141_1626_13) or (k141_1379_1 and k141_1626_13 and k141_1626_14) or (k141_1379_1 and k141_1626_12 and k141_1626_13 and k141_1626_14) | -
AGMPTRCtpp: Agmatine/putrescine antiporter (periplasm) | Agmatine [periplasm] + Putrescine [cytosol] ⇌ Agmatine [cytosol] + Putrescine [periplasm] | several | - | - | -
RAFFINt2: Raffinose transport in via proton symport | H+ [extracellular space] + Raffinose [extracellular space] → H+ [cytosol] + Raffinose [cytosol] | several | - | - | -
RIBFLVt2: Riboflavin transport in via proton symport | H+ [extracellular space] + Riboflavin C17H20N4O6 [extracellular space] → H+ [cytosol] + Riboflavin C17H20N4O6 [cytosol] | several | - | k141_152_2 and k141_2511_35 | -
SALCt | Salicylate [extracellular space] ⇌ Salicylate [cytosol] | several | - | - | -
SERGLUGLNtr: Tripeptide transport | ATP [cytosol] + H2O [cytosol] + Serine-glutamine-glycine tripeptide [extracellular space] → ADP [cytosol] + H+ [cytosol] + Phosphate [cytosol] + Serine-glutamine-glycine tripeptide [cytosol] | several | - | k141_2782_117 or (k141_1541_1 and k141_616_1) | -
SERabcpp: L-serine transport via ABC system (periplasm) | ATP [cytosol] + H2O [cytosol] + L-Serine [periplasm] → ADP [cytosol] + H+ [cytosol] + Phosphate [cytosol] + L-Serine [cytosol] | several | - | k141_105_8 | -
SKMt2 | H+ [extracellular space] + Shikimate [extracellular space] → H+ [cytosol] + Shikimate [cytosol] | several | - | - | -
SMIA1abc: Siderophore Mediated Iron Acquisition: Staphyloferrin A transport via ABC | ATP [cytosol] + H2O [cytosol] + Iron bound extracellular staphyloferrin B [extracellular space] → ADP [cytosol] + Fe2+ [cytosol] + H+ [cytosol] + Phosphate [cytosol] + Staphyloferrin B [cytosol] | several | - | k141_1916_66 | -
STFRNBt | Staphyloferrin B [cytosol] → Staphyloferrin B [extracellular space] | several | - | - | -
SMIA2abc: Siderophore Mediated Iron Acquisition: Staphyloferrin B transport via ABC | ATP [cytosol] + H2O [cytosol] + Iron bound extracellular staphyloferrin A [extracellular space] → ADP [cytosol] + Fe2+ [cytosol] + H+ [cytosol] + Phosphate [cytosol] + Staphyloferrin A [cytosol] | several | - | k141_1916_65 and k141_1916_66 | -
SMIA1Eabc: Siderophore Mediated Iron Acquisition: Staphyloferrin A export | ATP [cytosol] + H2O [cytosol] + Staphyloferrin A [cytosol] → ADP [cytosol] + H+ [cytosol] + Phosphate [cytosol] + Staphyloferrin A [extracellular space] | several | - | k141_1916_66 | -
STFRNAt | Staphyloferrin A [cytosol] → Staphyloferrin A [extracellular space] | several | - | k141_171_1 | -
SO4t2: Sulfate transport in via proton symport | H+ [extracellular space] + Sulfate [extracellular space] → H+ [cytosol] + Sulfate [cytosol] | several | - | k141_695_22 | -
SPMDabc: Spermidine transport via ABC system | ATP [cytosol] + H2O [cytosol] + Spermidine [extracellular space] → ADP [cytosol] + H+ [cytosol] + Phosphate [cytosol] + Spermidine [cytosol] | several | 3.6.3.31 | k141_1379_1 or k141_1626_13 or (k141_1379_1 and k141_1626_12) or (k141_1626_11 and k141_1626_13) or (k141_1379_1 and k141_1626_12 and k141_1626_13) or (k141_1379_1 and k141_1626_13 and k141_1626_14) | -
SUCRabcpp_syn: Sucrose ABC transporter (periplasm) | ATP [cytosol] + H2O [cytosol] + Sucrose [periplasm] → ADP [cytosol] + H+ [cytosol] + Phosphate [cytosol] + Sucrose [cytosol] | several | - | k141_2677_1 | -
SULabc: Sulfate transport via ABC system | ATP [cytosol] + H2O [cytosol] + Sulfate [extracellular space] → ADP [cytosol] + H+ [cytosol] + Phosphate [cytosol] + Sulfate [cytosol] | several | 3.6.3.25 | k141_1444_310 or k141_1916_66 or k141_211_195 or k141_2677_1 or k141_695_22 | -
St: Sulfur diffusion | Sulfur [extracellular space] ⇌ Sulfur [cytosol] | several | - | none (spontaneous) | -
TARTR_D_Et: D-tartrate transport (transport mechanism unknown - evidence from biolog data) | D-tartrate [extracellular space] ⇌ D-tartrate [cytosol] | several | - | - | -
TAURabc: Taurine transport via ABC system | ATP [cytosol] + H2O [cytosol] + Taurine [extracellular space] → ADP [cytosol] + H+ [cytosol] + Phosphate [cytosol] + Taurine [cytosol] | several | 3.6.3.36 | k141_1602_1 or k141_256_2 or (k141_1602_1 and k141_256_2) | -
THMabc: Thiamine transport via ABC system | ATP [cytosol] + H2O [cytosol] + Thiamin [extracellular space] → ADP [cytosol] + H+ [cytosol] + Phosphate [cytosol] + Thiamin [cytosol] | several | - | k141_1144_60 or k141_362_2 | -
TRE6P_Et: Alpha,alpha'-Trehalose 6-phosphate transport (transport mechanism unknown - evidence from biolog data) | Alpha,alpha'-Trehalose 6-phosphate [extracellular space] ⇌ Alpha,alpha'-Trehalose 6-phosphate [cytosol] | several | - | - | -
TREabc: Trehalose  transport via ABC system | ATP [cytosol] + H2O [cytosol] + Trehalose [extracellular space] → ADP [cytosol] + H+ [cytosol] + Phosphate [cytosol] + Trehalose [cytosol] | several | - | k141_2677_1 | -
TSULabc: Thiosulfate transport via ABC system | ATP [cytosol] + H2O [cytosol] + Thiosulfate [extracellular space] → ADP [cytosol] + H+ [cytosol] + Phosphate [cytosol] + Thiosulfate [cytosol] | several | 3.6.3.25 | k141_1916_66 | -
URATEt_1: Urate permease | H+ [extracellular space] + Urate [extracellular space] → H+ [cytosol] + Urate [cytosol] | several | - | k141_2640_41 or k141_346_62 | -
URAt2: Uracil transport in via proton symport | H+ [extracellular space] + Uracil [extracellular space] → H+ [cytosol] + Uracil [cytosol] | several | - | k141_2640_41 or k141_346_62 | -
VALabc: L-valine transport via ABC system | ATP [cytosol] + H2O [cytosol] + L-Valine [extracellular space] → ADP [cytosol] + H+ [cytosol] + Phosphate [cytosol] + L-Valine [cytosol] | several | - | k141_1444_312 or k141_2388_1 or k141_309_46 or k141_362_2 | -
XANt2: Xanthine transport in via proton symport | H+ [extracellular space] + Xanthine [extracellular space] → H+ [cytosol] + Xanthine [cytosol] | several | - | k141_2640_41 or k141_346_62 | -
XYL3abc: Xylotriose ABC transport | ATP [cytosol] + H2O [cytosol] + Xylotriose [extracellular space] → ADP [cytosol] + H+ [cytosol] + Phosphate [cytosol] + Xylotriose [cytosol] | several | - | k141_211_140 | -
XYLANabc: Oligo-xylan ABC transport | ATP [cytosol] + H2O [cytosol] + Xylan (4 backbone units, 1 glcur side chain) [extracellular space] → ADP [cytosol] + H+ [cytosol] + Phosphate [cytosol] + Xylan (4 backbone units, 1 glcur side chain) [cytosol] | several | - | k141_211_140 | -
XYLBabc: Xylobiose ABC transport | ATP [cytosol] + H2O [cytosol] + Xylobiose [extracellular space] → ADP [cytosol] + H+ [cytosol] + Phosphate [cytosol] + Xylobiose [cytosol] | several | - | k141_211_140 | -
XYLabc: D-xylose transport via ABC system | ATP [cytosol] + H2O [cytosol] + D-Xylose [extracellular space] → ADP [cytosol] + H+ [cytosol] + Phosphate [cytosol] + D-Xylose [cytosol] | several | - | k141_211_140 or k141_2782_99 | -
XYLt2: D-xylose transport in via proton symport | H+ [extracellular space] + D-Xylose [extracellular space] → H+ [cytosol] + D-Xylose [cytosol] | several | - | k141_1574_9 or k141_165_25 | -
ZNabc: Zinc transport via ABC system | ATP [cytosol] + H2O [cytosol] + Zinc [extracellular space] → ADP [cytosol] + H+ [cytosol] + Phosphate [cytosol] + Zinc [cytosol] | several | 3.6.3.5 | k141_1634_25 or k141_722_38 or (k141_1130_63 and k141_1634_25) | -
r0963: Facilitated diffusion | Folate [extracellular space] → Folate [cytosol] | several | - | k141_152_2 and k141_2511_35 | -
ACTNabc: Acetoin transport via ABC system | R Acetoin [extracellular space] + ATP [cytosol] + H2O [cytosol] → R Acetoin [cytosol] + ADP [cytosol] + H+ [cytosol] + Phosphate [cytosol] | several | - | k141_211_186 or (k141_2298_29 and k141_2640_34) | -
ACTNabc1: Acetoin efflux  via ABC system | R Acetoin [cytosol] + ATP [cytosol] + H2O [cytosol] → R Acetoin [extracellular space] + ADP [cytosol] + H+ [cytosol] + Phosphate [cytosol] | several | - | k141_2298_29 and k141_2640_34 | -
COBALTt5: Cobalt (Co+2) transport via diffusion (extracellular to cytoplasm) | Co2+ [cytosol] ⇌ Co2+ [extracellular space] | several | - | k141_224_42 or k141_2389_2 or k141_2452_60 | -
COabc: Cobalt transport via ABC system | ATP [cytosol] + Co2+ [extracellular space] + H2O [cytosol] → ADP [cytosol] + Co2+ [cytosol] + H+ [cytosol] + Phosphate [cytosol] | several | - | k141_1806_2 or (k141_1806_2 and k141_2511_35) or (k141_362_2 and k141_418_3) | -
Cuabc: Copper transport via ABC system | ATP [cytosol] + Copper [extracellular space] + H2O [cytosol] → ADP [cytosol] + Copper [cytosol] + H+ [cytosol] + Phosphate [cytosol] | several | 3.6.3.4 | k141_105_196 | -
Cut1: Copper export via ATPase | ATP [cytosol] + Copper [cytosol] + H2O [cytosol] → ADP [cytosol] + Copper [extracellular space] + H+ [cytosol] + Phosphate [cytosol] | several | 3.6.3.4 | k141_105_196 | -
LACLt2 | L-Lactate [extracellular space] ⇌ L-Lactate [cytosol] | several | - | k141_211_130 | -
MALt10: Malate HNa lactate antiporter | 2 H+ [extracellular space] + L-Lactate [cytosol] + L-Malate [extracellular space] + Sodium [cytosol] → 2 H+ [cytosol] + L-Lactate [extracellular space] + L-Malate [cytosol] + Sodium [extracellular space] | several | - | k141_1665_101 | -
METDabc: D-methionine transport via ABC system | ATP [cytosol] + H2O [cytosol] + D-Methionine [extracellular space] → ADP [cytosol] + H+ [cytosol] + D-Methionine [cytosol] + Phosphate [cytosol] | several | - | k141_1144_71 or k141_2388_1 or (k141_1117_2 and k141_1582_15) or (k141_1117_2 and k141_1117_3 and k141_1444_310) or (k141_1117_2 and k141_1117_3 and k141_211_186) | -
METte: Methionine antiporter | H+ [extracellular space] + D-Methionine [cytosol] → H+ [cytosol] + D-Methionine [extracellular space] | several | - | k141_1626_28 | -
MG2abc: Magnesium transport via ABC system | ATP [cytosol] + H2O [cytosol] + Magnesium [extracellular space] → ADP [cytosol] + H+ [cytosol] + Magnesium [cytosol] + Phosphate [cytosol] | several | 3.6.3.2 | k141_2452_60 | -
MGt5: Magnesium transport in/out via permease (no H+) | Magnesium [cytosol] ⇌ Magnesium [extracellular space] | several | - | k141_1444_90 or k141_1862_30 or k141_224_42 or k141_2389_2 or k141_2452_60 | -
MNabc: Manganese transport via ABC system | ATP [cytosol] + H2O [cytosol] + Manganese [extracellular space] → ADP [cytosol] + H+ [cytosol] + Manganese [cytosol] + Phosphate [cytosol] | several | 3.6.3.35 | k141_1634_25 or k141_2782_115 or (k141_1130_63 and k141_1634_25) | -
Mn2t | 2 H+ [extracellular space] + Manganese [cytosol] → 2 H+ [cytosol] + Manganese [extracellular space] | several | - | k141_2377_8 | -
MNt2: Manganese transport in via proton symport | H+ [extracellular space] + Manganese [extracellular space] → H+ [cytosol] + Manganese [cytosol] | several | - | k141_2377_8 | -
MOBDabc: Molybdate transport via ABC system | ATP [cytosol] + H2O [cytosol] + Molybdate [extracellular space] → ADP [cytosol] + H+ [cytosol] + Molybdate [cytosol] + Phosphate [cytosol] | several | 3.6.3.29 | k141_2502_1 or (k141_103_29 and k141_1626_13) | -
MOBDabc_rev: T06232b | ATP [cytosol] + H2O [cytosol] + Molybdate [cytosol] → ADP [cytosol] + H+ [cytosol] + Molybdate [extracellular space] + Phosphate [cytosol] | several | 3.6.3.29 | k141_103_29 and k141_1626_13 | -
NIabc: Nickel transport via ABC system | ATP [cytosol] + H2O [cytosol] + Nickel [extracellular space] → ADP [cytosol] + H+ [cytosol] + Nickel [cytosol] + Phosphate [cytosol] | several | 3.6.3.24 | k141_722_61 | -
NIt5: Nickel transport in/out via permease(noH+) | Nickel [cytosol] ⇌ Nickel [extracellular space] | several | - | k141_224_42 | -
RIBabc: D-ribose transport via ABC system | ATP [cytosol] + H2O [cytosol] + D-Ribose [extracellular space] → ADP [cytosol] + H+ [cytosol] + Phosphate [cytosol] + D-Ribose [cytosol] | several | 3.6.3.17 | k141_2452_68 or k141_2511_35 or k141_2677_1 or k141_2782_99 | -
RIBabc1: D ribose transport out via ABC system | ATP [cytosol] + H2O [cytosol] + D-Ribose [cytosol] → ADP [cytosol] + H+ [cytosol] + Phosphate [cytosol] + D-Ribose [extracellular space] | several | - | k141_2452_68 | -